Sulfur metabolism in Rothia dentocariosa ATCC 17931
Subsystem of 762948.4 (emmamglass/ProbioticsAndWomensHealth), a genome-scale metabolic model of Rothia dentocariosa ATCC 17931. It holds 5 reactions and 5 genes.
The model file names no subsystems; reactions are grouped by the subsystem or pathway that their identifiers have in BiGG, VMH, KEGG or MetaCyc, so a group may be only a fragment of its pathway.
Gene identifiers with a prefix, such as bri:FDF13_08965, appear to be sequence matches in KEGG and can belong to other species.

1. thiosulfate:cyanide sulfurtranserase, EC 2.8.1.1
   HCN + H2S2O3 <=> Thiocyanate + H+ + Sulfite  (cytosol)
   Genes: bri:FDF13_08965

2. Sulfite:ferricytochrome-c oxidoreductase, EC 1.8.2.1
   H2O + Sulfite + 2 Cytochrome c3+ <=> Sulfate + 3 H+ + 2 Cytochrome c2+  (cytosol)
   Genes: aka:TKWG_16985

3. alkanesulfonate, reduced-FMN:oxygen oxidoreductase, EC 1.14.14.5
   Alkanesulfonate + O2 + FMNH2 <=> H2O + FMN + Sulfite + RCHO  (cytosol)
   Genes: pam:PANA_1376

4. dimethyl sulfide,NADH:oxygen oxidoreductase, EC 1.14.13.131
   Methyl sulfide + NADH + O2 + H+ => MTTL + H2O + NAD + Formaldehyde  (cytosol)
   Genes: ag:ADU77278

5. thiosulfate:6-decylubiquinone oxidoreductase, EC 1.8.5.2
   Decylubiquinone + 2 H2S2O3 <=> Decylubiquinol + Tetrathionate  (cytosol)
   Genes: fbe:FF125_04505